868_or_mb1_mdr_rdr_dp_mb2_lib_bz_fix (JorgeAEP/JorgeEspejel_MasterThesis): Stickland Reaction
Organism: an organism or community that the file does not name
3 reactions and 2 genes.
The model file names no subsystems; reactions are grouped by the subsystem or pathway that their identifiers have in BiGG, VMH, KEGG or MetaCyc, so a group may be only a fragment of its pathway.

1. Branched-chain-amino-acid transaminase (ILETA2)
   (S)-3-Methyl-2-oxopentanoate + L-Glutamate <=> 2-Oxoglutarate + L-Isoleucine  (cytosol)
   Genes: NCJNGA_00875

2. D-alanine transaminase (ALATA_D), EC 2.6.1.21
   2-Oxoglutarate + D-Alanine <=> D-Glutamate + Pyruvate  (cytosol)
   Genes: NCJNGA_00028

3. OIVD2E
   (S)-3-Methyl-2-oxopentanoate + CoA + 4 H+ + NAD+ => CO2 + 2-methylbutanoyl-CoA + NADH  (cytosol)